One subsystem of 1121102.3 (emmamglass/ProbioticsAndWomensHealth), a genome-scale metabolic model of Campylobacter ureolyticus DSM 20703: 5 reactions and 4 genes.
The model file names no subsystems; reactions are grouped by the subsystem or pathway that their identifiers have in BiGG, VMH, KEGG or MetaCyc, so a group may be only a fragment of its pathway.
Gene identifiers with a prefix, such as colw:A3Q33_02675, appear to be sequence matches in KEGG and can belong to other species.

reaction | equation | compartment | EC | gene rule | PMID
2-Aminomuconate Aminohydrolase | o-Aminomuconate + H2O => 4-Oxalocrotonate + NH3 | cytosol | 3.5.99.5 | colw:A3Q33_02675 | -
3-Indoleacetonitrile aminohydrolase | 3-Indoleacetonitrile + 2 H2O <=> Indoleacetate + NH3 | cytosol | 3.5.5.1 | cure:CUREO_0304 | -
Indole-3-acetaldehyde:NAD+ oxidoreductase | Indoleacetaldehyde + H2O + NAD <=> NADH + 2 H+ + Indoleacetate | cytosol | 1.2.1.3 | cure:CUREO_1291 | -
5-Hydroxyindoleacetaldehyde:NAD+ oxidoreductase | 5-Hydroxyindoleacetaldehyde + H2O + NAD <=> 5-Hydroxyindoleacetate + NADH + 2 H+ | cytosol | 1.2.1.3 | cure:CUREO_1291 | -
Indole Acetamide Hydrolase | Indole-3-acetamide + H2O => NH3 + Indoleacetate | cytosol | 3.5.1.4 | lagg:B0E33_10030 | -

Genes: colw:A3Q33_02675, cure:CUREO_0304, cure:CUREO_1291, lagg:B0E33_10030

Subsystem: Tryptophan metabolism